NT5008 (franciscozorrilla/melanie_screen_GEMs): Reactions with no subsystem
Organism: an organism or community that the file does not name
23 reactions and 14 genes.

1. Alcohol dehydrogenase (propanol), EC 1.1.1.202
   NAD+ + 1-Propanol <=> H+ + NADH + Propanal  (cytosol)

2. Alcohol dehydrogenase (butanol) NADP depnedent, EC 1.1.1, 1.1.1.-, 1.1.1.1
   NADP+ + Butanol => Butanal + H+ + NADPH  (cytosol)
   Genes: NZ_AAXG02000013_1_83

3. Arsenate reductase (thioredoxin), EC 1.20.4.4
   Arsenate + Reduced thioredoxin => Arsenite + H2O + Oxidized thioredoxin  (cytosol)
   Genes: NZ_AAXG02000006_1_47

4. LL-diaminopimelate aminotransferase, EC 2.6.1.83
   LL-2,6-Diaminoheptanedioate + 2-Oxoglutarate => L-Glutamate + H+ + H2O + 2,3,4,5-Tetrahydrodipicolinate  (cytosol)
   Genes: NZ_AAXG02000032_1_225

5. Biomass reaction
   0.000215957 10-Formyltetrahydrofolate + 0.497466 L-Alanine + 0.000215957 S-Adenosyl-L-methionine + 0.286451 L-Arginine + 0.233442 L-Asparagine + 0.233442 L-Aspartate + 52.4155 ATP + 0.00504062 Calcium + 0.00504062 Chloride + 0.000557809 CoA + 9.68419e-05 Co2+ + 0.129292 CTP + 0.000686609 Cu2+ + 0.0886878 L-Cysteine + 0.0253397 DATP + 0.0261638 DCTP + 0.0261638 DGTP + 0.0253397 DTTP + 0.000215957 FAD + 0.00650293 Fe2+ + 0.00756142 Fe3+ + 0.254849 L-Glutamine + 0.254849 L-Glutamate + 0.59329 Glycine + 0.208303 GTP + 47.0666 H2O + 0.0917461 L-Histidine + 0.281354 L-Isoleucine + 0.189029 Potassium + 0.436303 L-Leucine + 0.332324 L-Lysine + 0.148832 L-Methionine + 0.00840103 Magnesium + 0.000215957 5,10-Methylenetetrahydrofolate + 0.000669178 Mn2+ + 9.68419e-05 Menaquinol 8 + 0.00177318 NAD+ + 0.000432883 NADP+ + 0.179414 L-Phenylalanine + 0.214074 L-Proline + 0.000215957 Pyridoxal 5'-phosphate + 0.000215957 Riboflavin + 0.208977 L-Serine + 0.004201 Sulfate + 0.000215957 5,6,7,8-Tetrahydrofolate + 0.000215957 Thiamine diphosphate + 0.245675 L-Threonine + 0.0550478 L-Tryptophan + 0.133541 L-Tyrosine + 0.0968419 Undecaprenyl-diphospho-N-acetylmuramoyl-(N-acetylglucosamine)-L-ala-D-glu-meso-2,6-diaminopimeloyl-D-ala-D-ala + 0.139553 UTP + 0.409798 L-Valine + 0.000330231 Zinc => 52.2462 ADP + 52.2462 H+ + 52.242 Phosphate + 0.749462 Diphosphate  (cytosol)

6. Flavodoxin reductase (NADPH), EC 1.19.1.1, 1.19.1.
   H+ + NADPH + Flavodoxin (oxidized) - obsolete => NADP+ + Flavodoxin (reduced) - obsolete  (cytosol)

7. IMP cyclohydrolase, EC 3.5.4.10
   5-Formamido-1-(5-phospho-D-ribosyl)imidazole-4-carboxamide => H2O + IMP  (cytosol)

8. Acetohydroxy acid isomeroreductase, EC 1.1.1.86
   (S)-2-Acetolactate + H+ + NADPH => (R)-2,3-Dihydroxy-3-methylbutanoate + NADP+  (cytosol)
   Genes: NZ_AAXG02000001_1_109

9. 3-ketoacyl-CoA thiolase, EC 2.3.1.9
   3-Oxooctanoyl-CoA + CoA => Acetyl-CoA + Hexanoyl-CoA (n-C6:0CoA)  (cytosol)

10. Hydroxymethylglutaryl CoA synthase (ir), EC 2.3.3.10
   Acetoacetyl-CoA + Acetyl-CoA + H2O => CoA + H+ + Hydroxymethylglutaryl CoA C27H39N7O20P3S  (cytosol)

11. Pyruvate synthase
   CoA + Pyruvate + Ferredoxin (oxidized form 4:2) <=> Acetyl-CoA + CO2 + H+ + Ferredoxin (reduced form 4:2)  (cytosol)
   Genes: NZ_AAXG02000005_1_55

12. Ferredoxin : nadp reductase
   H+ + NADH + 2 NADP+ + Ferredoxin (reduced form 4:2) => NAD+ + 2 NADPH + Ferredoxin (oxidized form 4:2)  (cytosol)
   Genes: NZ_AAXG02000013_1_121

13. Carbon monoxide dehydrogenase / acetyl-CoA synthase 2
   H2O + Carbon monoxide + Ferredoxin (oxidized form 4:2) => CO2 + 2 H+ + Ferredoxin (reduced form 4:2)  (cytosol)
   Genes: NZ_AAXG02000010_1_174

14. Nitrogenase
   16 ATP + 16 H2O + 4 Ferredoxin (reduced form 4:2) + Nitrogen => 16 ADP + 6 H+ + H2 + 2 Ammonium + 16 Phosphate + 4 Ferredoxin (oxidized form 4:2)  (cytosol)
   Genes: NZ_AAXG02000005_1_233

15. Oxygen Independent coproporphyrinogen-III oxidase
   2 S-Adenosyl-L-methionine + Coproporphyrinogen III + 2 NADPH + 2 Ferredoxin (oxidized form 4:2) => 2 CO2 + 2 5'-Deoxyadenosine + 2 H+ + 2 L-Methionine + 2 NADP+ + Protoporphyrinogen IX + 2 Ferredoxin (reduced form 4:2)  (cytosol)
   Genes: NZ_AAXG02000005_1_28

16. 3-ketoacyl-CoA thiolase, EC 2.3.1.9
   3-Oxotetradecanoyl-CoA + CoA => Acetyl-CoA + Dodecanoyl-CoA (n-C12:0CoA)  (cytosol)

17. KDOCT, EC 2.7.7.38
   CTP + 3-Deoxy-D-manno-2-octulosonate => CMP-3-deoxy-D-manno-octulosonate + Diphosphate  (cytosol)

18. Nicotinate phosphoribosyltransferase
   Nicotinate D-ribonucleotide + Diphosphate <=> H+ + Nicotinate + 5-Phospho-alpha-D-ribose 1-diphosphate  (cytosol)

19. NADH oxidase, EC 1.6.3.3
   H+ + NADH + O2 => Hydrogen peroxide + NAD+  (cytosol)
   Genes: NZ_AAXG02000005_1_155 and NZ_AAXG02000005_1_156

20. Phosphoglycerate kinase
   3-Phospho-D-glyceroyl phosphate + ADP <=> 3-Phospho-D-glycerate + ATP  (cytosol)
   Genes: NZ_AAXG02000001_1_86

21. Phosphoglycerate mutase, EC 5.4.2.12
   3-Phospho-D-glycerate <=> D-Glycerate 2-phosphate  (cytosol)
   Genes: NZ_AAXG02000001_1_84

22. SCYSSL
   2 Reduced glutathione + S-Sulfo-L-cysteine <=> L-Cysteine + Oxidized glutathione + H+ + Sulfite  (cytosol)

23. Cysteine lyase (nadph)
   L-Cysteine + H+ + NADPH => L-Alanine + Hydrogen sulfide + NADP+  (cytosol)
   Genes: NZ_AAXG02000015_1_76

Genes: NZ_AAXG02000013_1_83, NZ_AAXG02000006_1_47, NZ_AAXG02000010_1_174, NZ_AAXG02000005_1_28, NZ_AAXG02000015_1_76, NZ_AAXG02000032_1_225, NZ_AAXG02000013_1_121, NZ_AAXG02000001_1_109, NZ_AAXG02000005_1_233, NZ_AAXG02000005_1_155, NZ_AAXG02000005_1_156, NZ_AAXG02000001_1_86, NZ_AAXG02000001_1_84, NZ_AAXG02000005_1_55